Metabolic pathways - Natranaeroarchaeum sulfidigenes (part 4 of 5)
KEGG pathway hara01100
Organism: Natranaeroarchaeum sulfidigenes (Prokaryotes > Archaea > Methanobacteriota > Natranaeroarchaeum)
Genes are placed on KEGG's reference pathway by orthology. The organism may not use every step.

[Further reactions]
* 2-Phosphoglycolate <=> Glycolate. 2-Phosphoglycolate + H2O <=> Glycolate + Orthophosphate (R01334, EC 3.1.3.18). Catalysed by phosphoglycolate phosphatase: gph2 (AArcS_1430), gph4 (AArcS_2702); phosphoglycolate phosphatase: cof (AArcS_1269).
* 3-Ketoglutaryl-[acp] methyl ester <=> 3-Hydroxyglutaryl-[acp] methyl ester. 3-Ketoglutaryl-[acp] methyl ester + NADPH + H+ <=> 3-Hydroxyglutaryl-[acp] methyl ester + NADP+ (R10116, EC 1.1.1.100). Catalysed by 3-oxoacyl-[acyl-carrier protein] reductase: fabG4, fabG10.
* 3-Ketopimeloyl-[acp] methyl ester <=> 3-Hydroxypimeloyl-[acp] methyl ester. 3-Ketopimeloyl-[acp] methyl ester + NADPH + H+ <=> 3-Hydroxypimeloyl-[acp] methyl ester + NADP+ (R10120, EC 1.1.1.100). Catalysed by 3-oxoacyl-[acyl-carrier protein] reductase: fabG4, fabG10.
* Adenylyl-[sulfur-carrier protein] <=> Thiocarboxy-[sulfur-carrier protein]. [Enzyme]-S-sulfanylcysteine + Adenylyl-[sulfur-carrier protein] + Reduced acceptor <=> AMP + Thiocarboxy-[sulfur-carrier protein] + [Enzyme]-cysteine + Acceptor (R07461, EC 2.8.1.4). Catalysed by tRNA uracil 4-sulfurtransferase: thiI (AArcS_1857).
* UDP-glucose <=> UDP-glucuronate. UDP-glucose + H2O + 2 NAD+ <=> UDP-glucuronate + 2 NADH + 2 H+ (R00286, EC 1.1.1.22). Catalysed by UDPglucose 6-dehydrogenase: aglM (AArcS_0445).
* 2-(1,2-Epoxy-1,2-dihydrophenyl)acetyl-CoA <=> 2-Oxepin-2(3H)-ylideneacetyl-CoA (R09837, EC 5.3.3.18). Catalysed by 2-(1,2-epoxy-1,2-dihydrophenyl)acetyl-CoA isomerase: caiD2 (AArcS_1469).
* 3-Oxo-5,6-dehydrosuberyl-CoA <=> 5-Carboxy-2-pentenoyl-CoA. 3-Oxo-5,6-dehydrosuberyl-CoA + CoA <=> 5-Carboxy-2-pentenoyl-CoA + Acetyl-CoA (R09839, EC 2.3.1.223). Catalysed by 2-(1,2-epoxy-1,2-dihydrophenyl)acetyl-CoA isomerase: caiD2.
* (3S)-3-Hydroxyadipyl-CoA <=> 3-Oxoadipyl-CoA. (3S)-3-Hydroxyadipyl-CoA + NAD+ <=> 3-Oxoadipyl-CoA + NADH + H+ (R06941, EC 1.1.1.157). Catalysed by 3-hydroxybutyryl-CoA dehydrogenase: fadB (AArcS_0551).
* 3-Oxoadipyl-CoA <=> Succinyl-CoA. Succinyl-CoA + Acetyl-CoA <=> CoA + 3-Oxoadipyl-CoA (R00829, EC 2.3.1.16). Catalysed by acetyl-CoA acyltransferase: paaJ, paaJ2, paaJ4.
* Oxaloacetate + Propanoyl-CoA <=> 2-Methylcitrate. 2-Methylcitrate + CoA <=> Propanoyl-CoA + Oxaloacetate + H2O (R00931, EC 2.3.3.5). Catalysed by 2-methylcitrate synthase: gltA.
* L-Leucine <=> 4-Methyl-2-oxopentanoate. L-Leucine + 2-Oxoglutarate <=> 4-Methyl-2-oxopentanoate + L-Glutamate (R01090, EC 2.6.1.42). Catalysed by branched-chain amino acid aminotransferase: ilvE, ilvE2.
* 3-Methylbutanoyl-CoA <=> 3-Methylcrotonyl-CoA. 3-Methylbutanoyl-CoA + FAD <=> 3-Methylcrotonyl-CoA + FADH2 (R04095, EC 1.3.8.7). Catalysed by acyl-CoA dehydrogenase: caiA5.
* D-Mannose 6-phosphate <=> D-Mannose 1-phosphate (R01818, EC 5.4.2.8). Catalysed by phosphomannomutase / phosphoglucomutase: manB4 (AArcS_3165).
* Oxaloacetate <=> L-Aspartate. L-Aspartate + 2-Oxoglutarate <=> Oxaloacetate + L-Glutamate (R00355, EC 2.6.1.1). Catalysed by aspartate aminotransferase: AArcS_1929, AArcS_2243.
* 5-Formyl-5,6,7,8-tetrahydromethanopterin <=> 5,10-Methenyltetrahydromethanopterin. 5,10-Methenyltetrahydromethanopterin + H2O <=> 5-Formyl-5,6,7,8-tetrahydromethanopterin + H+ (R03464, EC 3.5.4.27). Catalysed by methenyltetrahydromethanopterin cyclohydrolase: mch2 (AArcS_1105).
* 5,10-Methylenetetrahydromethanopterin <=> 5-Methyl-5,6,7,8-tetrahydromethanopterin. 5,10-Methylenetetrahydromethanopterin + Reduced coenzyme F420 <=> 5-Methyl-5,6,7,8-tetrahydromethanopterin + Coenzyme F420 (R04464, EC 1.5.98.2). Catalysed by 5,10-methylenetetrahydromethanopterin reductase: AArcS_2336.
* Coenzyme M 7-mercaptoheptanoylthreonine-phosphate heterodisulfide <=> Coenzyme B + Coenzyme M. Coenzyme B + Coenzyme M + 2 Reduced ferredoxin + 2 CO2 + 2 H+ <=> Coenzyme M 7-mercaptoheptanoylthreonine-phosphate heterodisulfide + 2 Oxidized ferredoxin + 2 Formate (R11944, EC 1.8.98.6). Catalysed by formate dehydrogenase (coenzyme F420) alpha subunit: yjgC (AArcS_1771).
* Indoleglycerol phosphate <=> Indole. Indoleglycerol phosphate <=> Indole + D-Glyceraldehyde 3-phosphate (R02340, EC 4.2.1.20). Catalysed by tryptophan synthase alpha chain: trpA; tryptophan synthase beta chain: trpB, trpB2.
* 7,8-Dihydroneopterin 3'-triphosphate <=> 6-Carboxy-5,6,7,8-tetrahydropterin. 7,8-Dihydroneopterin 3'-triphosphate + H2O <=> 6-Carboxy-5,6,7,8-tetrahydropterin + Acetaldehyde + Triphosphate (R09959, EC 4.1.2.50). Catalysed by 6-pyruvoyltetrahydropterin/6-carboxytetrahydropterin synthase: queD (AArcS_0050), queD2 (AArcS_1617).
* 6-Carboxy-5,6,7,8-tetrahydropterin <=> 7-Carboxy-7-carbaguanine. 6-Carboxy-5,6,7,8-tetrahydropterin <=> 7-Carboxy-7-carbaguanine + Ammonia (R10002, EC 4.3.99.3). Catalysed by 7-carboxy-7-deazaguanine synthase: nrdG (AArcS_1618).
* 7-Carboxy-7-carbaguanine <=> 7-Cyano-7-carbaguanine. 2 ATP + Ammonia + 7-Carboxy-7-carbaguanine <=> 2 AMP + 2 Diphosphate + 7-Cyano-7-carbaguanine (R09978, EC 6.3.4.20). Catalysed by 7-cyano-7-deazaguanine synthase: queC (AArcS_1619), queC2 (AArcS_1992).
* Acetate <=> Acetyl-CoA. ATP + Acetate + CoA <=> AMP + Diphosphate + Acetyl-CoA (R00235, EC 6.2.1.1). Catalysed by acetyl-CoA synthetase: acs (AArcS_0921), acs2 (AArcS_1047).
* IMP <=> Inosine. IMP + H2O <=> Inosine + Orthophosphate (R01126, EC 3.1.3.5). Catalysed by 5'/3'-nucleotidase: surE (AArcS_1986).
* AMP <=> Adenosine. AMP + H2O <=> Adenosine + Orthophosphate (R00183, EC 3.1.3.5). Catalysed by 5'/3'-nucleotidase: surE.
* 2-trans,6-trans-Farnesal <=> Farnesoic acid. 2-trans,6-trans-Farnesal + NAD+ + H2O <=> Farnesoic acid + NADH + H+ (R08146, EC 1.2.1.3). Catalysed by aldehyde dehydrogenase (NAD+): putA3 (AArcS_2069).
* L-Threonine <=> 2-Oxobutanoate. L-Threonine <=> 2-Oxobutanoate + Ammonia (R00996, EC 4.3.1.19). Catalysed by threonine dehydratase: ilvA (AArcS_2921).
* 7,8-Dihydroneopterin 3'-triphosphate <=> 6-Pyruvoyltetrahydropterin. 7,8-Dihydroneopterin 3'-triphosphate <=> 6-Pyruvoyltetrahydropterin + Triphosphate (R04286, EC 4.2.3.12). Catalysed by 6-pyruvoyltetrahydropterin/6-carboxytetrahydropterin synthase: queD, queD2.
* L-Tyrosine <=> Tyramine. L-Tyrosine <=> Tyramine + CO2 (R00736, EC 4.1.1.25). Catalysed by tyrosine decarboxylase / aspartate 1-decarboxylase: mfnA (AArcS_2636).
* Ammonia <=> L-Glutamine. ATP + L-Glutamate + Ammonia <=> ADP + Orthophosphate + L-Glutamine (R00253, EC 6.3.1.2). Catalysed by glutamine synthetase: glnA (AArcS_2911).
* Very-long-chain acyl-CoA <=> Very-long-chain alpha-carboxyacyl-CoA. ATP + Very-long-chain acyl-CoA + HCO3- <=> ADP + Orthophosphate + Very-long-chain alpha-carboxyacyl-CoA (R13256, EC 6.4.1.-). Catalysed by acetyl-CoA/propionyl-CoA/long-chain acyl-CoA carboxylase, biotin carboxylase, biotin carboxyl carrier protein: AArcS_0958.
* (2R)-3-Sulfolactate <=> 3-Sulfopyruvate. (2R)-3-Sulfolactate + NAD+ <=> 3-Sulfopyruvate + NADH + H+ (R07136, EC 1.1.1.37). Catalysed by malate dehydrogenase: mdh.
* L-Arginine <=> L-Ornithine + Urea. L-Arginine + H2O <=> L-Ornithine + Urea (R00551, EC 3.5.3.1). Catalysed by arginase: speB4 (AArcS_1449).
* D-Glyceraldehyde <=> D-Glycerate. D-Glyceraldehyde + H2O + Oxidized ferredoxin <=> D-Glycerate + H+ + Reduced ferredoxin (R08571, EC 1.2.7.5). Catalysed by aldehyde:ferredoxin oxidoreductase: AArcS_1772, AArcS_2758.
* L-Aspartate <=> beta-Alanine. L-Aspartate <=> beta-Alanine + CO2 (R00489, EC 4.1.1.11). Catalysed by tyrosine decarboxylase / aspartate 1-decarboxylase: mfnA.
* 8-Demethyl-8-(2,3-di-O-methyl-alpha-L-rhamnosyl)tetracenomycin C <=> 8-Demethyl-8-(2,3,4-tri-O-methyl-alpha-L-rhamnosyl)tetracenomycin C. S-Adenosyl-L-methionine + 8-Demethyl-8-(2,3-di-O-methyl-alpha-L-rhamnosyl)tetracenomycin C <=> S-Adenosyl-L-homocysteine + 8-Demethyl-8-(2,3,4-tri-O-methyl-alpha-L-rhamnosyl)tetracenomycin C (R10958, EC 2.1.1.307). Catalysed by 8-demethyl-8-(2,3-dimethoxy-alpha-L-rhamnosyl)tetracenomycin-C 4'-O-methyltransferase: AArcS_0362.
* L-Serine <=> Pyruvate. L-Serine <=> Pyruvate + Ammonia (R00220, EC 4.3.1.19). Catalysed by threonine dehydratase: ilvA.
* 3-Aminopropanal <=> beta-Alanine. 3-Aminopropanal + NAD+ + H2O <=> beta-Alanine + NADH + H+ (R00904, EC 1.2.1.3). Catalysed by aldehyde dehydrogenase (NAD+): putA3.
* D-Glucose 1-phosphate <=> dTDP-glucose. dTTP + D-Glucose 1-phosphate <=> Diphosphate + dTDP-glucose (R02328, EC 2.7.7.24). Catalysed by glucose-1-phosphate thymidylyltransferase: gcd1-1 (AArcS_0441), aglF (AArcS_0494), aglF2 (AArcS_0495), gcd1-3 (AArcS_0617); UDP-N-acetylglucosamine diphosphorylase / glucose-1-phosphate thymidylyltransferase / UDP-N-acetylgalactosamine diphosphorylase / glucosamine-1-phosphate N-acetyltransferase / galactosamine-1-phosphate N-acetyltransferase: gcd1-2, gcd1-4.
* L-Glutamate + L-Cysteine <=> gamma-L-Glutamyl-L-cysteine. ATP + L-Glutamate + L-Cysteine <=> ADP + Orthophosphate + gamma-L-Glutamyl-L-cysteine (R00894, EC 6.3.2.2). Catalysed by glutamate---cysteine ligase / carboxylate-amine ligase: AArcS_1005.
* UDP-N-acetyl-alpha-D-glucosamine <=> UDP-N-acetyl-2-amino-2-deoxy-D-glucuronate. UDP-N-acetyl-alpha-D-glucosamine + 2 NAD+ + H2O <=> UDP-N-acetyl-2-amino-2-deoxy-D-glucuronate + 2 NADH + 2 H+ (R00421, EC 1.1.1.136). Catalysed by UDP-N-acetyl-D-glucosamine dehydrogenase: wecC (AArcS_0485).
* 1D-myo-Inositol 3-phosphate <=> myo-Inositol. 1D-myo-Inositol 3-phosphate + H2O <=> myo-Inositol + Orthophosphate (R01187, EC 3.1.3.25). Catalysed by myo-inositol-1(or 4)-monophosphatase: suhB (AArcS_0598), suhB2 (AArcS_1761).
* N4-Acetylaminobutanal <=> 4-Acetamidobutanoate. N4-Acetylaminobutanal + NAD+ + H2O <=> 4-Acetamidobutanoate + NADH + H+ (R05050, EC 1.2.1.3). Catalysed by aldehyde dehydrogenase (NAD+): putA3.
* D-Ribulose 5-phosphate + Formaldehyde <=> D-arabino-Hex-3-ulose 6-phosphate (R05338, EC 4.1.2.43). Catalysed by bifunctional enzyme Fae/Hps: AArcS_1663.
* (S)-Malate <=> Pyruvate + CO2. (S)-Malate + NADP+ <=> Pyruvate + CO2 + NADPH + H+ (R00216, EC 1.1.1.40). Catalysed by malate dehydrogenase (oxaloacetate-decarboxylating)(NADP+): sfcA (AArcS_2397).
* 3'-Phosphoadenylyl sulfate <=> Sulfite. Thioredoxin + 3'-Phosphoadenylyl sulfate <=> Thioredoxin disulfide + Sulfite + Adenosine 3',5'-bisphosphate (R02021, EC 1.8.4.8). Catalysed by phosphoadenosine phosphosulfate reductase: cysH (AArcS_2265).
* UDP-alpha-D-galactose <=> UDP-glucose. UDP-glucose <=> UDP-alpha-D-galactose (R00291, EC 5.1.3.2). Catalysed by UDP-glucose 4-epimerase: wcaG2 (AArcS_0473), wcaG3 (AArcS_0484), wcaG4 (AArcS_0486), wcaG5 (AArcS_0488), wcaG7 (AArcS_1803).
* 2,5-Dioxopentanoate <=> 2-Oxoglutarate. 2,5-Dioxopentanoate + NADP+ + H2O <=> 2-Oxoglutarate + NADPH + H+ (R00264, EC 1.2.1.3). Catalysed by aldehyde dehydrogenase (NAD+): putA3.
* GMP <=> Guanosine. GMP + H2O <=> Guanosine + Orthophosphate (R01227, EC 3.1.3.5). Catalysed by 5'/3'-nucleotidase: surE.
* alpha-D-Glucose 6-phosphate <=> D-Glucose 1-phosphate. D-Glucose 1-phosphate <=> alpha-D-Glucose 6-phosphate (R00959, EC 5.4.2.2). Catalysed by phosphomannomutase / phosphoglucomutase: manB4.
* Phosphatidylserine <=> Phosphatidylethanolamine. Phosphatidylserine <=> Phosphatidylethanolamine + CO2 (R02055, EC 4.1.1.65). Catalysed by phosphatidylserine decarboxylase: psd (AArcS_0707).
* Dihydrolipoylprotein <=> Enzyme N6-(dihydrolipoyl)lysine. Dihydrolipoylprotein + Lipoyl-carrier protein E2 <=> Glycine cleavage system H + Enzyme N6-(dihydrolipoyl)lysine (R12432, EC 2.3.1.204). Catalysed by lipoyl-[GcvH]:protein N-lipoyltransferase: lplA (AArcS_0182).
* L-Arogenate <=> L-Phenylalanine. L-Arogenate <=> L-Phenylalanine + H2O + CO2 (R00691, EC 4.2.1.51). Catalysed by prephenate dehydratase: pheA.
* Starch <=> D-Glucose 1-phosphate. Starch + Orthophosphate <=> Amylose + D-Glucose 1-phosphate (R02111, EC 2.4.1.1). Catalysed by 4-alpha-glucanotransferase: malQ (AArcS_1519).
* D-Glucose 1-phosphate <=> D-Glucose 6-phosphate (R08639, EC 5.4.2.2). Catalysed by phosphomannomutase / phosphoglucomutase: manB4.
* UDP-N-acetyl-D-mannosamine <=> UDP-N-acetyl-D-mannosaminouronate. UDP-N-acetyl-D-mannosamine + 2 NAD+ + H2O <=> UDP-N-acetyl-D-mannosaminouronate + 2 NADH + 2 H+ (R03317, EC 1.1.1.336). Catalysed by UDP-N-acetyl-D-mannosaminuronic acid dehydrogenase: wecC2 (AArcS_1799), wecC3 (AArcS_1808).
* Hexadecanoic acid <=> Palmitoyl-CoA. ATP + Hexadecanoic acid + CoA <=> AMP + Palmitoyl-CoA + Diphosphate (R01280, EC 6.2.1.3). Catalysed by long-chain-fatty-acid---CoA ligase: faa1 (AArcS_2489), faa12 (AArcS_2490).
* Ubiquinone + NADH + H+ => Ubiquinol + NAD+. Ubiquinone + NADH + H+ + 4 H+ <=> Ubiquinol + NAD+ + 4 H+ (R11945, EC 7.1.1.2). Catalysed by NADH-quinone oxidoreductase subunit A: nuoA (AArcS_2005); NADH-quinone oxidoreductase subunit B: nuoB (AArcS_2006); NADH-quinone oxidoreductase subunit H: nuoH (AArcS_2008); NADH-quinone oxidoreductase subunit I: nuoI (AArcS_2009); NADH-quinone oxidoreductase subunit J: nuoJ (AArcS_2010), nuoJ2 (AArcS_2011); NADH-quinone oxidoreductase subunit K: nuoK (AArcS_2012); NADH-quinone oxidoreductase subunit L: nuoL2 (AArcS_2013); NADH-quinone oxidoreductase subunit M: nuoM3 (AArcS_2014); NADH-quinone oxidoreductase subunit N: nuoN (AArcS_2015); NADH-quinone oxidoreductase subunit C/D: nuoCD (AArcS_2007).
* D-Ribose 5-phosphate <=> 5-Phospho-alpha-D-ribose 1-diphosphate. ATP + D-Ribose 5-phosphate <=> AMP + 5-Phospho-alpha-D-ribose 1-diphosphate (R01049, EC 2.7.6.1). Catalysed by ribose-phosphate pyrophosphokinase: prsA (AArcS_3125).
* (Glc)3 (GlcNAc)2 (Man)9 (PP-Dol)1 + Protein asparagine <=> Dolichyl diphosphate + (Glc)3 (GlcNAc)2 (Man)9 (Asn)1. Protein asparagine + G00008 <=> Dolichyl diphosphate + G00009 (R05976, EC 2.4.99.18). Catalysed by dolichyl-diphosphooligosaccharide---protein glycosyltransferase: aglS (AArcS_0470).
* D-Ribose 5-phosphate + D-Glyceraldehyde 3-phosphate + L-Glutamine <=> Pyridoxal phosphate. D-Ribose 5-phosphate + D-Glyceraldehyde 3-phosphate + L-Glutamine <=> Pyridoxal phosphate + L-Glutamate + 3 H2O + Orthophosphate (R10089, EC 4.3.3.6). Catalysed by pyridoxal 5'-phosphate synthase pdxS subunit: snz1 (AArcS_2730); pyridoxal 5'-phosphate synthase pdxT subunit: pdx2 (AArcS_2390).
* 2-Oxoadipate <=> Glutaryl-CoA. 2-Oxoadipate + CoA + NAD+ <=> Glutaryl-CoA + CO2 + NADH + H+ (R01933, EC 1.2.1.-). Catalysed by dihydrolipoyl dehydrogenase: lpd, lpd2.
* 3-Oxostearoyl-[acp] <=> (3R)-3-Hydroxyoctadecanoyl-[acyl-carrier protein]. 3-Oxostearoyl-[acp] + NADPH + H+ <=> (3R)-3-Hydroxyoctadecanoyl-[acyl-carrier protein] + NADP+ (R07763, EC 1.1.1.100). Catalysed by 3-oxoacyl-[acyl-carrier protein] reductase: fabG4, fabG10.
* Octanoic acid <=> [Lipoyl-carrier protein E2]-N6-octanoyl-L-lysine. ATP + Octanoic acid + Lipoyl-carrier protein E2 <=> [Lipoyl-carrier protein E2]-N6-octanoyl-L-lysine + AMP + Diphosphate (R12429, EC 6.3.1.20). Catalysed by lipoate---protein ligase: lplA2 (AArcS_2258).
* Acetoacetyl-CoA <=> (S)-3-Hydroxybutanoyl-CoA. (S)-3-Hydroxybutanoyl-CoA + NADP+ <=> Acetoacetyl-CoA + NADPH + H+ (R01976, EC 1.1.1.157). Catalysed by 3-hydroxybutyryl-CoA dehydrogenase: fadB.
* (R)-3-Hydroxybutanoyl-CoA <=> Poly-beta-hydroxybutyrate. n (R)-3-Hydroxybutanoyl-CoA <=> Poly-beta-hydroxybutyrate + n CoA (R04254, EC 2.3.1.304). Catalysed by poly[(R)-3-hydroxyalkanoate] polymerase subunit PhaC: phaC (AArcS_0671); poly[(R)-3-hydroxyalkanoate] polymerase subunit PhaE: AArcS_0670.
* 3-Oxopropanoate <=> beta-Alanine. beta-Alanine + 2-Oxoglutarate <=> 3-Oxopropanoate + L-Glutamate (R00908, EC 2.6.1.19). Catalysed by 4-aminobutyrate aminotransferase: gabT.
* Propanoyl-CoA <=> 2-Methylacetoacetyl-CoA. Propanoyl-CoA + Acetyl-CoA <=> CoA + 2-Methylacetoacetyl-CoA (R00927, EC 2.3.1.16). Catalysed by acetyl-CoA acyltransferase: paaJ, paaJ2, paaJ4.
* L-Glutamate <=> L-Glutamine. L-Glutamine + H2O <=> L-Glutamate + Ammonia (R00256, EC 3.5.1.2, 6.3.5.5). Catalysed by carbamoyl-phosphate synthase large subunit: carB; carbamoyl-phosphate synthase small subunit: carA; phosphoribosylformylglycinamidine synthase subunit PurQ / glutaminase: purL2.
* 2-Oxoglutarate <=> L-Glutamate. L-Glutamate + NAD+ + H2O <=> 2-Oxoglutarate + Ammonia + NADH + H+ (R00243, EC 1.4.1.3). Catalysed by glutamate dehydrogenase (NAD(P)+): gdhA, gdhA2.
* (4R)-4-Hydroxy-2-oxoglutarate <=> L-erythro-4-Hydroxyglutamate. L-erythro-4-Hydroxyglutamate + 2-Oxoglutarate <=> (4R)-4-Hydroxy-2-oxoglutarate + L-Glutamate (R05052, EC 2.6.1.1). Catalysed by aspartate aminotransferase: AArcS_1929, AArcS_2243.
* Glycine <=> L-Threonine. L-Threonine <=> Glycine + Acetaldehyde (R00751, EC 4.1.2.48). Catalysed by threonine aldolase: csdA2 (AArcS_0352).
* Ammonia <=> Hydroxylamine. Ammonia + NAD+ + H2O <=> Hydroxylamine + NADH + H+ (R00143, EC 1.7.99.1). Catalysed by hydroxylamine reductase: AArcS_2156.
* Acetate <=> Acetyl-CoA. ATP + Acetate + CoA <=> ADP + Acetyl-CoA + Orthophosphate (R00229, EC 6.2.1.13). Catalysed by acetate---CoA ligase (ADP-forming): acdAB (AArcS_1012).
* Acetate <=> Acetyl adenylate. ATP + Acetate <=> Diphosphate + Acetyl adenylate (R00316, EC 6.2.1.1). Catalysed by acetyl-CoA synthetase: acs, acs2.
* Acetyl adenylate <=> Acetyl-CoA. Acetyl adenylate + CoA <=> AMP + Acetyl-CoA (R00236, EC 6.2.1.1). Catalysed by acetyl-CoA synthetase: acs, acs2.
* Acetaldehyde <=> Acetate. Acetaldehyde + NAD+ + H2O <=> Acetate + NADH + H+ (R00710, EC 1.2.1.3). Catalysed by aldehyde dehydrogenase (NAD+): putA3.
* alpha-D-Ribose 1,2-cyclic phosphate 5-phosphate <=> D-Ribose 1,5-bisphosphate. alpha-D-Ribose 1,2-cyclic phosphate 5-phosphate + H2O <=> D-Ribose 1,5-bisphosphate (R10205, EC 3.1.4.55). Catalysed by phosphoribosyl 1,2-cyclic phosphate phosphodiesterase: AArcS_2504.
* Acetyl phosphate <=> Acetate. Acetyl phosphate + H2O <=> Acetate + Orthophosphate (R00317, EC 3.6.1.7). Catalysed by acylphosphatase: acyP (AArcS_1765).
* L-Cysteate <=> 3-Sulfopyruvate. L-Cysteate + 2-Oxoglutarate <=> 3-Sulfopyruvate + L-Glutamate (R02433, EC 2.6.1.1). Catalysed by aspartate aminotransferase: AArcS_1929, AArcS_2243.
* Pyruvate <=> Mercaptopyruvate. Mercaptopyruvate + Thioredoxin <=> Hydrogen sulfide + Pyruvate + Thioredoxin disulfide (R03105, EC 2.8.1.2). Catalysed by thiosulfate/3-mercaptopyruvate sulfurtransferase: sseA (AArcS_0085), sseA2 (AArcS_0088).
* 3-Sulfinylpyruvate <=> 3-Sulfino-L-alanine. 3-Sulfino-L-alanine + 2-Oxoglutarate <=> 3-Sulfinylpyruvate + L-Glutamate (R02619, EC 2.6.1.1). Catalysed by aspartate aminotransferase: AArcS_1929, AArcS_2243.
* Mercaptopyruvate <=> L-Cysteine. L-Cysteine + 2-Oxoglutarate <=> Mercaptopyruvate + Glutamate (R00896, EC 2.6.1.1). Catalysed by aspartate aminotransferase: AArcS_1929, AArcS_2243.
* Phosphoenolpyruvate <=> Pyruvate. Nucleoside triphosphate + Pyruvate <=> NDP + Phosphoenolpyruvate (R02320, EC 2.7.1.40). Catalysed by pyruvate kinase: pykA2.
* Phosphoenolpyruvate <=> Enolpyruvoyl-2-diphospho-5'-guanosine. Phosphoenolpyruvate + GTP <=> Enolpyruvoyl-2-diphospho-5'-guanosine + Diphosphate (R12646, EC 2.7.7.105). Catalysed by 2-phospho-L-lactate/phosphoenolpyruvate guanylyltransferase: AArcS_2544.
* Enolpyruvoyl-2-diphospho-5'-guanosine <=> Dehydro coenzyme F420-0. Enolpyruvoyl-2-diphospho-5'-guanosine + 7,8-Didemethyl-8-hydroxy-5-deazariboflavin <=> GMP + Dehydro coenzyme F420-0 (R12648, EC 2.7.8.28). Catalysed by LPPG:FO 2-phospho-L-lactate transferase: cofD.
* Oxaloacetate <=> L-Aspartate. L-Aspartate + H2O + Oxygen <=> Oxaloacetate + Ammonia + Hydrogen peroxide (R00357, EC 1.4.3.16). Catalysed by L-aspartate oxidase: nadB.
* L-Threonine O-3-phosphate <=> D-1-Aminopropan-2-ol O-phosphate. L-Threonine O-3-phosphate <=> D-1-Aminopropan-2-ol O-phosphate + CO2 (R06530, EC 4.1.1.81). Catalysed by threonine-phosphate decarboxylase: hisC2 (AArcS_2274).
* 2-Oxoglutarate <=> Succinyl-CoA. 2-Oxoglutarate + CoA + NAD+ <=> Succinyl-CoA + CO2 + NADH + H+ (R08549, EC 1.2.1.105). Catalysed by dihydrolipoyl dehydrogenase: lpd, lpd2.
* D-Glutamate <=> D-Glutamine. D-Glutamine + H2O <=> D-Glutamate + Ammonia (R01579, EC 3.5.1.2). Catalysed by phosphoribosylformylglycinamidine synthase subunit PurQ / glutaminase: purL2.
* trans,trans-Farnesyl diphosphate <=> Squalene. 2 trans,trans-Farnesyl diphosphate + NADPH + H+ <=> Squalene + 2 Diphosphate + NADP+ (R06223, EC 2.5.1.21). Catalysed by farnesyl-diphosphate farnesyltransferase: erg9.
* 5'-Methylthioadenosine <=> 5'-S-Methyl-5'-thioinosine. 5'-Methylthioadenosine + H2O <=> 5'-S-Methyl-5'-thioinosine + Ammonia (R09660, EC 3.5.4.31). Catalysed by 5-methylthioadenosine/S-adenosylhomocysteine deaminase: ssnA (AArcS_0171).
* 2-Methylpropanoyl-CoA <=> 2-Methylprop-2-enoyl-CoA. 2-Methylpropanoyl-CoA + Acceptor <=> 2-Methylprop-2-enoyl-CoA + Reduced acceptor (R02661, EC 1.3.8.7). Catalysed by acyl-CoA dehydrogenase: caiA5.
* (S)-Methylmalonate semialdehyde <=> Methylmalonate. (S)-Methylmalonate semialdehyde + NAD+ + H2O <=> Methylmalonate + NADH + H+ (R03869, EC 1.2.1.3). Catalysed by aldehyde dehydrogenase (NAD+): putA3.
* 2-Phenylacetamide <=> Phenylacetic acid. 2-Phenylacetamide + H2O <=> Phenylacetic acid + Ammonia (R02540, EC 3.5.1.4). Catalysed by amidase: fmdA3 (AArcS_1856).
* L-Phenylalanine <=> 2-Phenylacetamide. L-Phenylalanine + Oxygen <=> 2-Phenylacetamide + CO2 (R00698, EC 1.11.1.21). Catalysed by catalase-peroxidase: katG (AArcS_0730).
* Mandelonitrile <=> Prunasin. Prunasin + H2O <=> Mandelonitrile + D-Glucose (R02558, EC 3.2.1.21). Catalysed by beta-glucosidase: bglX (AArcS_2185).
* Prunasin <=> Amygdalin. Prunasin + D-Glucose <=> Amygdalin + H2O (R02985, EC 3.2.1.21). Catalysed by beta-glucosidase: bglX.
* Quercetin <=> Isoquercitrin. Isoquercitrin + H2O <=> Quercetin + beta-D-Glucose (R13065, EC 3.2.1.21). Catalysed by beta-glucosidase: bglX.
* 4-Coumaryl alcohol <=> p-Hydroxyphenyl lignin (R04007, EC 1.11.1.21). Catalysed by catalase-peroxidase: katG.
* Coniferyl alcohol <=> Guaiacyl lignin (R02596, EC 1.11.1.21). Catalysed by catalase-peroxidase: katG.
* Sinapyl alcohol <=> Syringyl lignin (R03919, EC 1.11.1.21). Catalysed by catalase-peroxidase: katG.
* Itaconate <=> Itaconyl-CoA. ATP + Itaconate + CoA <=> ADP + Orthophosphate + Itaconyl-CoA (R02404, EC 6.2.1.5). Catalysed by succinyl-CoA synthetase alpha subunit: sucD; succinyl-CoA synthetase beta subunit: sucC.
* Glycerone phosphate <=> Methylglyoxal. Glycerone phosphate <=> Methylglyoxal + Orthophosphate (R01016, EC 4.2.3.3). Catalysed by methylglyoxal synthase: mgsA (AArcS_1870).
* 6-Deoxy-5-ketofructose 1-phosphate <=> 2-Amino-3,7-dideoxy-D-threo-hept-6-ulosonic acid. L-Aspartate 4-semialdehyde + 6-Deoxy-5-ketofructose 1-phosphate <=> 2-Amino-3,7-dideoxy-D-threo-hept-6-ulosonic acid + Hydroxypyruvaldehyde phosphate (R08568, EC 2.2.1.10). Catalysed by fructose-bisphosphate aldolase / 2-amino-3,7-dideoxy-D-threo-hept-6-ulosonate synthase: AArcS_2621.
* 2-Amino-3,7-dideoxy-D-threo-hept-6-ulosonic acid <=> 3-Dehydroquinate. 2-Amino-3,7-dideoxy-D-threo-hept-6-ulosonic acid + H2O + NAD+ <=> 3-Dehydroquinate + Ammonia + NADH + H+ (R08569, EC 1.4.1.24). Catalysed by 3-dehydroquinate synthase II: AArcS_2624.
* GDP <=> GTP. GTP + Pyruvate <=> GDP + Phosphoenolpyruvate (R00430, EC 2.7.1.40). Catalysed by pyruvate kinase: pykA2.
* GTP <=> 3',5'-Cyclic GMP. GTP <=> 3',5'-Cyclic GMP + Diphosphate (R00434, EC 4.6.1.1). Catalysed by adenylate cyclase: sua74 (AArcS_1730); adenylate cyclase, class 2: cyaB (AArcS_0876).
* 3',5'-Cyclic GMP <=> GMP. 3',5'-Cyclic GMP + H2O <=> GMP (R01234, EC 3.1.4.17). Catalysed by 3',5'-cyclic-nucleotide phosphodiesterase: AArcS_0317.
* Xanthosine 5'-phosphate <=> Xanthosine. Xanthosine 5'-phosphate + H2O <=> Xanthosine + Orthophosphate (R02719, EC 3.1.3.5). Catalysed by 5'/3'-nucleotidase: surE.
* dGTP <=> dGMP. dGTP + H2O <=> dGMP + Diphosphate (R01855, EC 3.6.1.-). Catalysed by XTP/dITP diphosphohydrolase: rdgB (AArcS_2512).
* Deoxyguanosine <=> dGMP. dGMP + H2O <=> Deoxyguanosine + Orthophosphate (R01968, EC 3.1.3.5, 3.1.3.89). Catalysed by 5'/3'-nucleotidase: surE; 5'-nucleotidase: AArcS_1762.
* GTP <=> 2-Amino-5-formylamino-6-(5-phospho-D-ribosylamino)pyrimidin-4(3H)-one. GTP + 3 H2O <=> 2-Amino-5-formylamino-6-(5-phospho-D-ribosylamino)pyrimidin-4(3H)-one + 2 Orthophosphate (R07306, EC 3.5.4.29). Catalysed by GTP cyclohydrolase IIa: gch31 (AArcS_0056), gch312 (AArcS_1434).
* GTP <=> 7,8-Dihydroneopterin 2',3'-cyclic phosphate. GTP + H2O <=> 7,8-Dihydroneopterin 2',3'-cyclic phosphate + Formate + Diphosphate (R10348, EC 3.5.4.39). Catalysed by GTP cyclohydrolase IV: mptA (AArcS_2867).
* Tetrahydrofolate <=> 10-Formyltetrahydrofolate. 10-Formyltetrahydrofolate + H2O <=> Formate + Tetrahydrofolate (R00944, EC 3.5.1.10). Catalysed by formyltetrahydrofolate deformylase: purU (AArcS_1183).
* Folinic acid <=> 5,10-Methenyltetrahydrofolate. ATP + Folinic acid + H+ <=> ADP + Orthophosphate + 5,10-Methenyltetrahydrofolate (R02301, EC 6.3.3.2). Catalysed by 5-formyltetrahydrofolate cyclo-ligase: fau1 (AArcS_2129).
* Tetrahydrofolate <=> 10-Formyltetrahydrofolate. L-Methionyl-tRNA + 10-Formyltetrahydrofolate <=> Tetrahydrofolate + N-Formylmethionyl-tRNA (R03940, EC 2.1.2.9). Catalysed by methionyl-tRNA formyltransferase: purN (AArcS_0483).
* Tetrahydrofolate <=> 5,10-Methenyltetrahydrofolate. 5'-Phosphoribosylglycinamide + 5,10-Methenyltetrahydrofolate + H2O <=> 5'-Phosphoribosyl-N-formylglycinamide + Tetrahydrofolate (R04326, EC 2.1.2.2). Catalysed by phosphoribosylglycinamide/phosphoribosylaminoimidazolecarboxamide formyltransferase: purH.
* L-Methionine <=> Methanethiol. O-Acetyl-L-homoserine + Methanethiol <=> L-Methionine + Acetate (R00651, EC 2.5.1.49). Catalysed by O-acetylhomoserine (thiol)-lyase: met17 (AArcS_0093), met172 (AArcS_1237).
* Hydrogen sulfide <=> Thiosulfate. Thiosulfate + Menaquinol <=> Sulfite + Hydrogen sulfide + Menaquinone (R10149, EC 1.8.5.5). Catalysed by thiosulfate reductase / polysulfide reductase chain A: bisC (AArcS_0641), bisC2 (AArcS_0990).
* Thiosulfate <=> Sulfite. Thiosulfate + Cyanide ion <=> Sulfite + Thiocyanate (R01931, EC 2.8.1.1). Catalysed by thiosulfate/3-mercaptopyruvate sulfurtransferase: sseA, sseA2.
* Adenylyl sulfate <=> P1,P4-Bis(5'-adenosyl)tetraphosphate. Adenylyl sulfate + ATP <=> Sulfate + P1,P4-Bis(5'-adenosyl)tetraphosphate (R01618, EC 2.7.7.53). Catalysed by ATP adenylyltransferase: hit (AArcS_2826).
* AMP <=> Adenine. AMP + Diphosphate <=> Adenine + 5-Phospho-alpha-D-ribose 1-diphosphate (R00190, EC 2.4.2.7). Catalysed by adenine phosphoribosyltransferase: apt (AArcS_0439), apt2 (AArcS_0742), apt3 (AArcS_1888), apt4 (AArcS_2376).
* P1,P4-Bis(5'-adenosyl)tetraphosphate <=> ADP. ADP + ATP <=> Orthophosphate + P1,P4-Bis(5'-adenosyl)tetraphosphate (R00126, EC 2.7.7.53). Catalysed by ATP adenylyltransferase: hit.
* ATP <=> 3',5'-Cyclic AMP. ATP <=> 3',5'-Cyclic AMP + Diphosphate (R00089, EC 4.6.1.1). Catalysed by adenylate cyclase: sua74; adenylate cyclase, class 2: cyaB.
* 3',5'-Cyclic AMP <=> AMP. 3',5'-Cyclic AMP + H2O <=> AMP (R00191, EC 3.1.4.17, 3.1.4.53). Catalysed by 3',5'-cyclic-AMP phosphodiesterase: cpdA2 (AArcS_2897); 3',5'-cyclic-nucleotide phosphodiesterase: AArcS_0317.
* dATP <=> dADP. dATP + Pyruvate <=> dADP + Phosphoenolpyruvate (R01138, EC 2.7.1.40). Catalysed by pyruvate kinase: pykA2.
* dADP <=> dAMP. ATP + dAMP <=> ADP + dADP (R01547, EC 2.7.4.3). Catalysed by adenylate kinase: adk; adenylate kinase: fap7.
* dAMP <=> Deoxyadenosine. dAMP + H2O <=> Deoxyadenosine + Orthophosphate (R02088, EC 3.1.3.5, 3.1.3.89). Catalysed by 5'/3'-nucleotidase: surE; 5'-nucleotidase: AArcS_1762.
* Hydrogen sulfide <=> Sulfur. Hydrogen sulfide + NAD+ <=> Sulfur + NADH + H+ (R10419, EC 1.8.1.18). Catalysed by CoA-dependent NAD(P)H sulfur oxidoreductase: AArcS_1334.
* Hydrogen sulfide <=> Sulfur. Hydrogen sulfide + NADP+ <=> Sulfur + NADPH + H+ (R10438, EC 1.8.1.18). Catalysed by CoA-dependent NAD(P)H sulfur oxidoreductase: AArcS_1334.
* Cob(I)yrinate a,c diamide <=> Adenosyl cobyrinate a,c diamide. Cob(I)yrinate a,c diamide + ATP <=> Adenosyl cobyrinate a,c diamide + Triphosphate (R05220, EC 2.5.1.17). Catalysed by cob(I)alamin adenosyltransferase: pduO; cob(I)alamin adenosyltransferase: btuR.
* 1-(5'-Phosphoribosyl)-5-amino-4-imidazolecarboxamide <=> 5-Amino-4-imidazolecarboxyamide. 1-(5'-Phosphoribosyl)-5-amino-4-imidazolecarboxamide + Diphosphate <=> 5-Amino-4-imidazolecarboxyamide + 5-Phospho-alpha-D-ribose 1-diphosphate (R04378, EC 2.4.2.7). Catalysed by adenine phosphoribosyltransferase: apt, apt2, apt3, apt4.
* Hypoxanthine <=> Adenine. Adenine + H2O <=> Hypoxanthine + Ammonia (R01244, EC 3.5.4.2). Catalysed by adenine deaminase: adeC (AArcS_0726).
* 2-Oxobutanoate <=> Propanoyl-CoA. 2 Oxidized ferredoxin + 2-Oxobutanoate + CoA <=> 2 Reduced ferredoxin + Propanoyl-CoA + CO2 + 2 H+ (R01199, EC 1.2.7.1). Catalysed by pyruvate ferredoxin oxidoreductase alpha subunit: porA; pyruvate ferredoxin oxidoreductase beta subunit: porB.
* alpha-D-Glucose <=> D-Fructose (R00878, EC 5.3.1.5). Catalysed by xylose isomerase: iolE (AArcS_0277).
* D-Fructose <=> D-Fructose 1-phosphate. ATP + D-Fructose <=> ADP + D-Fructose 1-phosphate (R00866, EC 2.7.1.3). Catalysed by ketohexokinase: rbsK (AArcS_0058).
* D-Fructose 1-phosphate <=> Glycerone phosphate. D-Fructose 1-phosphate <=> Glycerone phosphate + D-Glyceraldehyde (R02568, EC 4.1.2.13). Catalysed by fructose-bisphosphate aldolase, class II: fba; fructose-bisphosphate aldolase / 2-amino-3,7-dideoxy-D-threo-hept-6-ulosonate synthase: AArcS_2621.
* D-Fructose 1-phosphate <=> D-Fructose 1,6-bisphosphate. ATP + D-Fructose 1-phosphate <=> ADP + D-Fructose 1,6-bisphosphate (R13203, EC 2.7.1.56). Catalysed by 1-phosphofructokinase: fruK (AArcS_0060).
* D-Fructose <=> D-Fructose 1-phosphate. Protein N(pi)-phospho-L-histidine + D-Fructose <=> Protein histidine + D-Fructose 1-phosphate (R03232, EC 2.7.1.202). Catalysed by fructose PTS system EIIA component: ptsN (AArcS_0221); fructose PTS system EIIB component: fruB2 (AArcS_0224); fructose PTS system EIIBC or EIIC component: fruA (AArcS_0220).
* beta-D-Glucose <=> beta-D-Glucose 6-phosphate. ATP + beta-D-Glucose <=> ADP + beta-D-Glucose 6-phosphate (R01600, EC 2.7.1.2). Catalysed by glucokinase: glk.
* alpha-D-Glucose <=> Dextrin. Dextrin + H2O <=> D-Glucose + Dextrin (R01791, EC 3.2.1.10, 3.2.1.3). Catalysed by glucoamylase: sga1 (AArcS_0417); oligo-1,6-glucosidase: amyA7 (AArcS_1405).
* CMP <=> Cytidine. CMP + H2O <=> Cytidine + Orthophosphate (R00511, EC 3.1.3.5). Catalysed by 5'/3'-nucleotidase: surE.
* Cytidine <=> Uridine. Cytidine + H2O <=> Uridine + Ammonia (R01878, EC 3.5.4.5). Catalysed by cytidine deaminase: cdd (AArcS_1444).
* CDP <=> CMP. ATP + CMP <=> ADP + CDP (R00512, EC 2.7.4.25). Catalysed by CMP/dCMP kinase: cmk (AArcS_1122).
* dCTP <=> dUTP. dCTP + H2O <=> dUTP + Ammonia (R02325, EC 3.5.4.13). Catalysed by dCTP deaminase: dcd (AArcS_1973).
* dUDP <=> dUMP. ATP + dUMP <=> ADP + dUDP (R02098, EC 2.7.4.9). Catalysed by dTMP kinase: tmk2.
* L-Serine <=> 5,10-Methylenetetrahydromethanopterin. L-Serine + 5,6,7,8-Tetrahydromethanopterin <=> 5,10-Methylenetetrahydromethanopterin + Glycine + H2O (R09099, EC 2.1.2.1). Catalysed by glycine hydroxymethyltransferase: glyA.
* Protoporphyrin <=> Magnesium protoporphyrin. ATP + Protoporphyrin + Magnesium cation + H2O <=> ADP + Orthophosphate + Magnesium protoporphyrin + 2 H+ (R03877, EC 6.6.1.1). Catalysed by magnesium chelatase subunit D: AArcS_1198.
* Heme <=> Heme O. Heme + H2O + trans,trans-Farnesyl diphosphate <=> Heme O + Diphosphate (R07411, EC 2.5.1.141). Catalysed by heme o synthase: cyoE (AArcS_0785).
* Heme O <=> Heme A. Heme O + H2O + 2 Acceptor <=> Heme A + 2 Reduced acceptor (R07412, EC 1.17.99.9). Catalysed by heme a synthase: ctaA (AArcS_2395).
* Hydroxyproline <=> L-1-Pyrroline-3-hydroxy-5-carboxylate. Hydroxyproline + NAD+ <=> L-1-Pyrroline-3-hydroxy-5-carboxylate + NADH + H+ (R03291, EC 1.5.1.2). Catalysed by pyrroline-5-carboxylate reductase: proC2.
* Hydroxyproline <=> L-1-Pyrroline-3-hydroxy-5-carboxylate. Hydroxyproline + NADP+ <=> L-1-Pyrroline-3-hydroxy-5-carboxylate + NADPH + H+ (R03293, EC 1.5.1.2). Catalysed by pyrroline-5-carboxylate reductase: proC2.
